Metabolic pathways - Flavisolibacter ginsenosidimutans (part 2 of 7)
KEGG pathway fgg01100
Organism: Flavisolibacter ginsenosidimutans (Prokaryotes > Bacteria > Bacteroidota > Flavisolibacter)
Projected from a reference pathway through KEGG orthologs, so not all of it need apply to this organism.

C5 isoprenoid biosynthesis, non-mevalonate pathway (module M00096, complete in this genome):
(5) 2-Phospho-4-(cytidine 5'-diphospho)-2-C-methyl-D-erythritol <=> 2-C-Methyl-D-erythritol 2,4-cyclodiphosphate. 2-Phospho-4-(cytidine 5'-diphospho)-2-C-methyl-D-erythritol <=> 2-C-Methyl-D-erythritol 2,4-cyclodiphosphate + CMP (R05637, EC 4.6.1.12). Catalysed by 2-C-methyl-D-erythritol 2,4-cyclodiphosphate synthase: FSB75_08160.
(6) 2-C-Methyl-D-erythritol 2,4-cyclodiphosphate <=> 1-Hydroxy-2-methyl-2-butenyl 4-diphosphate. 2-C-Methyl-D-erythritol 2,4-cyclodiphosphate + 2 Reduced ferredoxin <=> 1-Hydroxy-2-methyl-2-butenyl 4-diphosphate + H2O + 2 Oxidized ferredoxin (R08689, EC 1.17.7.1). Catalysed by (E)-4-hydroxy-3-methylbut-2-enyl-diphosphate synthase: ispG (FSB75_13735). Alternatively: 1-Hydroxy-2-methyl-2-butenyl 4-diphosphate + H2O + Oxidized flavodoxin <=> 2-C-Methyl-D-erythritol 2,4-cyclodiphosphate + Reduced flavodoxin (R10859, EC 1.17.7.3). Catalysed by (E)-4-hydroxy-3-methylbut-2-enyl-diphosphate synthase: ispG.
(7) 1-Hydroxy-2-methyl-2-butenyl 4-diphosphate <=> Isopentenyl diphosphate. 1-Hydroxy-2-methyl-2-butenyl 4-diphosphate + 2 Reduced ferredoxin + 2 H+ <=> Isopentenyl diphosphate + 2 Oxidized ferredoxin + H2O (R05884, EC 1.17.7.4). Catalysed by 4-hydroxy-3-methylbut-2-en-1-yl diphosphate reductase: FSB75_10865.
(8) Isopentenyl diphosphate <=> Dimethylallyl diphosphate (R01123, EC 5.3.3.2). Catalysed by isopentenyl-diphosphate Delta-isomerase: FSB75_11340.

Lysine biosynthesis, DAP aminotransferase pathway, aspartate => lysine (module M00527, complete in this genome):
(1) L-Aspartate <=> 4-Phospho-L-aspartate. ATP + L-Aspartate <=> ADP + 4-Phospho-L-aspartate (R00480, EC 2.7.2.4). Catalysed by aspartate kinase: FSB75_01490, FSB75_03485; bifunctional aspartokinase / homoserine dehydrogenase 1: thrA (FSB75_08375).
(2) 4-Phospho-L-aspartate <=> L-Aspartate 4-semialdehyde. L-Aspartate 4-semialdehyde + Orthophosphate + NADP+ <=> 4-Phospho-L-aspartate + NADPH + H+ (R02291, EC 1.2.1.11). Catalysed by aspartate-semialdehyde dehydrogenase: FSB75_17775.
(3) L-Aspartate 4-semialdehyde <=> (2S,4S)-4-Hydroxy-2,3,4,5-tetrahydrodipicolinate. L-Aspartate 4-semialdehyde + Pyruvate <=> (2S,4S)-4-Hydroxy-2,3,4,5-tetrahydrodipicolinate + H2O (R10147, EC 4.3.3.7). Catalysed by 4-hydroxy-tetrahydrodipicolinate synthase: FSB75_21440.
(4) (2S,4S)-4-Hydroxy-2,3,4,5-tetrahydrodipicolinate <=> 2,3,4,5-Tetrahydrodipicolinate. 2,3,4,5-Tetrahydrodipicolinate + NAD+ + H2O <=> (2S,4S)-4-Hydroxy-2,3,4,5-tetrahydrodipicolinate + NADH + H+ (R04198, EC 1.17.1.8). Catalysed by 4-hydroxy-tetrahydrodipicolinate reductase: dapB (FSB75_03580). Alternatively: 2,3,4,5-Tetrahydrodipicolinate + NADP+ + H2O <=> (2S,4S)-4-Hydroxy-2,3,4,5-tetrahydrodipicolinate + NADPH + H+ (R04199, EC 1.17.1.8). Catalysed by 4-hydroxy-tetrahydrodipicolinate reductase: dapB.
(5) 2,3,4,5-Tetrahydrodipicolinate <=> LL-2,6-Diaminoheptanedioate. LL-2,6-Diaminoheptanedioate + 2-Oxoglutarate <=> 2,3,4,5-Tetrahydrodipicolinate + L-Glutamate + H2O (R07613, EC 2.6.1.83). Catalysed by LL-diaminopimelate aminotransferase: FSB75_20735.
(6) LL-2,6-Diaminoheptanedioate <=> meso-2,6-Diaminoheptanedioate (R02735, EC 5.1.1.7). Catalysed by diaminopimelate epimerase: FSB75_03850.
(7) meso-2,6-Diaminoheptanedioate <=> L-Lysine. meso-2,6-Diaminoheptanedioate <=> L-Lysine + CO2 (R00451, EC 4.1.1.20). Catalysed by diaminopimelate decarboxylase: lysA (FSB75_20860).

Gluconeogenesis, oxaloacetate => fructose-6P (module M00003, complete in this genome):
(1) Oxaloacetate <=> Phosphoenolpyruvate. ATP + Oxaloacetate <=> ADP + Phosphoenolpyruvate + CO2 (R00341, EC 4.1.1.49). Catalysed by phosphoenolpyruvate carboxykinase (ATP): pckA (FSB75_08945).
(2) Phosphoenolpyruvate <=> 2-Phospho-D-glycerate. Reaction R00658 (FSB75_15035), as in step 9 of module M00001.
(3) 2-Phospho-D-glycerate <=> 3-Phospho-D-glycerate. Reaction R01518 (FSB75_18255), as in step 8 of module M00001.
(4) 3-Phospho-D-glycerate <=> 3-Phospho-D-glyceroyl phosphate. Reaction R01512 (FSB75_20505), as in step 7 of module M00001.
(5) 3-Phospho-D-glyceroyl phosphate <=> D-Glyceraldehyde 3-phosphate. Reaction R01061 (gap), as in step 6 of module M00001.
(6) D-Glyceraldehyde 3-phosphate <=> Glycerone phosphate. Reaction R01015 (FSB75_01695), as in step 5 of module M00001.
(7) Glycerone phosphate + D-Glyceraldehyde 3-phosphate <=> D-Fructose 1,6-bisphosphate. Reaction R01068 (fbaA, FSB75_00915), as in step 4 of module M00001.
(8) D-Fructose 1,6-bisphosphate <=> D-Fructose 6-phosphate. D-Fructose 1,6-bisphosphate + H2O <=> D-Fructose 6-phosphate + Orthophosphate (R00762, EC 3.1.3.11). Catalysed by fructose-1,6-bisphosphatase I: FSB75_03480.

Tryptophan biosynthesis, chorismate => tryptophan (module M00023, complete in this genome):
(1) Chorismate <=> Anthranilate. Chorismate + Ammonia <=> Anthranilate + Pyruvate + H2O (R00985, EC 4.1.3.27). Catalysed by anthranilate synthase component I: FSB75_21085; anthranilate synthase component II: FSB75_21090. Alternatively: Chorismate + L-Glutamine <=> Anthranilate + Pyruvate + L-Glutamate (R00986, EC 4.1.3.27). Catalysed by anthranilate synthase component I: FSB75_21085; anthranilate synthase component II: FSB75_21090.
(2) Anthranilate <=> N-(5-Phospho-D-ribosyl)anthranilate. N-(5-Phospho-D-ribosyl)anthranilate + Diphosphate <=> Anthranilate + 5-Phospho-alpha-D-ribose 1-diphosphate (R01073, EC 2.4.2.18). Catalysed by anthranilate phosphoribosyltransferase: trpD (FSB75_21095).
(3) N-(5-Phospho-D-ribosyl)anthranilate <=> 1-(2-Carboxyphenylamino)-1-deoxy-D-ribulose 5-phosphate (R03509, EC 5.3.1.24). Catalysed by phosphoribosylanthranilate isomerase: FSB75_21105.
(4) 1-(2-Carboxyphenylamino)-1-deoxy-D-ribulose 5-phosphate <=> Indoleglycerol phosphate. 1-(2-Carboxyphenylamino)-1-deoxy-D-ribulose 5-phosphate <=> Indoleglycerol phosphate + CO2 + H2O (R03508, EC 4.1.1.48). Catalysed by indole-3-glycerol phosphate synthase: trpC (FSB75_21100).
(5) Indoleglycerol phosphate <=> L-Tryptophan. L-Serine + Indoleglycerol phosphate <=> L-Tryptophan + D-Glyceraldehyde 3-phosphate + H2O (R02722, EC 4.2.1.20). Catalysed by tryptophan synthase alpha chain: FSB75_21125; tryptophan synthase beta chain: trpB (FSB75_21115).

Pyrimidine degradation, uracil => beta-alanine, thymine => 3-aminoisobutanoate (module M00046, complete in this genome):
(1) Uracil <=> 5,6-Dihydrouracil. 5,6-Dihydrouracil + NAD+ <=> Uracil + NADH + H+ (R00977, EC 1.3.1.1). Catalysed by dihydropyrimidine dehydrogenase (NAD+) subunit PreT: FSB75_07480; dihydropyrimidine dehydrogenase (NAD+) subunit PreA: preA (FSB75_07475).
(2) 5,6-Dihydrouracil <=> 3-Ureidopropionate. 5,6-Dihydrouracil + H2O <=> 3-Ureidopropionate (R02269, EC 3.5.2.2). Catalysed by dihydropyrimidinase: hydA (FSB75_07495).
(3) 3-Ureidopropionate <=> beta-Alanine. 3-Ureidopropionate + H2O <=> beta-Alanine + CO2 + Ammonia (R00905, EC 3.5.1.6). Catalysed by beta-ureidopropionase: FSB75_07485.
(4) New starting compound: Thymine <=> (R)-5,6-Dihydrothymine. (R)-5,6-Dihydrothymine + NAD+ <=> Thymine + NADH + H+ (R11026, EC 1.3.1.1). Catalysed by dihydropyrimidine dehydrogenase (NAD+) subunit PreT: FSB75_07480; dihydropyrimidine dehydrogenase (NAD+) subunit PreA: preA.
(5) (R)-5,6-Dihydrothymine <=> (R)-3-Ureidoisobutyrate. (R)-5,6-Dihydrothymine + H2O <=> (R)-3-Ureidoisobutyrate (R03055, EC 3.5.2.2). Catalysed by dihydropyrimidinase: hydA.
(6) (R)-3-Ureidoisobutyrate <=> (R)-3-Amino-2-methylpropanoate. (R)-3-Ureidoisobutyrate + H2O <=> (R)-3-Amino-2-methylpropanoate + CO2 + Ammonia (R04666, EC 3.5.1.6). Catalysed by beta-ureidopropionase: FSB75_07485.

Threonine biosynthesis, aspartate => homoserine => threonine (module M00018, complete in this genome):
(1) L-Aspartate <=> 4-Phospho-L-aspartate. Reaction R00480 (FSB75_01490, FSB75_03485, thrA), as in step 1 of module M00527.
(2) 4-Phospho-L-aspartate <=> L-Aspartate 4-semialdehyde. Reaction R02291 (FSB75_17775), as in step 2 of module M00527.
(3) L-Aspartate 4-semialdehyde <=> L-Homoserine. L-Homoserine + NAD+ <=> L-Aspartate 4-semialdehyde + NADH + H+ (R01773, EC 1.1.1.3). Catalysed by homoserine dehydrogenase: FSB75_02305; bifunctional aspartokinase / homoserine dehydrogenase 1: thrA. Alternatively: L-Homoserine + NADP+ <=> L-Aspartate 4-semialdehyde + NADPH + H+ (R01775, EC 1.1.1.3). Catalysed by homoserine dehydrogenase: FSB75_02305; bifunctional aspartokinase / homoserine dehydrogenase 1: thrA.
(4) L-Homoserine <=> O-Phospho-L-homoserine. ATP + L-Homoserine <=> ADP + O-Phospho-L-homoserine (R01771, EC 2.7.1.39). Catalysed by homoserine kinase: FSB75_08380.
(5) O-Phospho-L-homoserine <=> L-Threonine. O-Phospho-L-homoserine + H2O <=> L-Threonine + Orthophosphate (R01466, EC 4.2.3.1). Catalysed by threonine synthase: FSB75_05245, thrC (FSB75_08385).

Lycopene biosynthesis, geranylgeranyl-PP => lycopene (module M00097, complete in this genome):
(1) Geranylgeranyl diphosphate <=> Prephytoene diphosphate. 2 Geranylgeranyl diphosphate <=> Diphosphate + Prephytoene diphosphate (R02065, EC 2.5.1.32). Catalysed by 15-cis-phytoene synthase: FSB75_11345.
(2) Prephytoene diphosphate <=> 15-cis-Phytoene. Prephytoene diphosphate <=> Diphosphate + 15-cis-Phytoene (R04218, EC 2.5.1.32). Catalysed by 15-cis-phytoene synthase: FSB75_11345.
(3) 15-cis-Phytoene <=> 15,9'-dicis-Phytofluene. Reaction R09653. No gene is listed for this step.
(4) 15,9'-dicis-Phytofluene <=> 9,15,9'-tricis-zeta-Carotene. Reaction R09654. No gene is listed for this step.
(5) 9,15,9'-tricis-zeta-Carotene <=> 9,9'-dicis-zeta-Carotene. Reaction R09655. No gene is listed for this step.
(6) 9,9'-dicis-zeta-Carotene <=> 7,9,9'-tricis-Neurosporene. Reaction R09656. No gene is listed for this step.
(7) 7,9,9'-tricis-Neurosporene <=> 7,9,7',9'-tetracis-Lycopene. Reaction R09658. No gene is listed for this step.
(8) 7,9,7',9'-tetracis-Lycopene <=> Lycopene. Reaction R07512. No gene is listed for this step.
(9) From the product of step 2: 15-cis-Phytoene <=> all-trans-Phytofluene. 15-cis-Phytoene + Acceptor <=> all-trans-Phytofluene + Reduced acceptor (R09692, EC 1.3.99.28, 1.3.99.29, 1.3.99.31). Catalysed by phytoene desaturase: crtI (FSB75_11350).
(10) all-trans-Phytofluene <=> all-trans-zeta-Carotene. all-trans-Phytofluene + Acceptor <=> all-trans-zeta-Carotene + Reduced acceptor (R04787, EC 1.3.99.28, 1.3.99.29, 1.3.99.31). Catalysed by phytoene desaturase: crtI.
(11) all-trans-zeta-Carotene <=> all-trans-Neurosporene. all-trans-zeta-Carotene + Reduced acceptor + Oxygen <=> all-trans-Neurosporene + 2 H2O + Acceptor (R04798, EC 1.3.99.26, 1.3.99.28, 1.3.99.31). Catalysed by phytoene desaturase: crtI.
(12) all-trans-Neurosporene <=> Lycopene. all-trans-Neurosporene + Reduced acceptor + Oxygen <=> Lycopene + Acceptor + 2 H2O (R04800, EC 1.3.99.26, 1.3.99.31). Catalysed by phytoene desaturase: crtI.

Menaquinone biosynthesis, futalosine pathway (module M00930, complete in this genome):
(1) Chorismate <=> 3-[(1-Carboxyvinyl)oxy]benzoate. Chorismate <=> 3-[(1-Carboxyvinyl)oxy]benzoate + H2O (R10666, EC 4.2.1.151). Catalysed by chorismate dehydratase: FSB75_02190.
(2) 3-[(1-Carboxyvinyl)oxy]benzoate <=> 6-Amino-6-deoxyfutalosine. S-Adenosyl-L-methionine + 3-[(1-Carboxyvinyl)oxy]benzoate + H2O <=> 6-Amino-6-deoxyfutalosine + L-Methionine + HCO3- (R10667, EC 2.5.1.120). Catalysed by aminodeoxyfutalosine synthase: mqnE (FSB75_03820).
(3) 6-Amino-6-deoxyfutalosine <=> Futalosine. 6-Amino-6-deoxyfutalosine + H2O <=> Futalosine + Ammonia (R10695, EC 3.5.4.40). Catalysed by aminodeoxyfutalosine deaminase: FSB75_18310.
(4) Futalosine <=> Dehypoxanthine futalosine. Futalosine + H2O <=> Dehypoxanthine futalosine + Hypoxanthine (R08587, EC 3.2.2.26). Catalysed by futalosine hydrolase: mqnB (FSB75_07940).
(5) Dehypoxanthine futalosine <=> Cyclic dehypoxanthine futalosine. Dehypoxanthine futalosine + S-Adenosyl-L-methionine <=> Cyclic dehypoxanthine futalosine + 5'-Deoxyadenosine + L-Methionine (R08588, EC 1.21.98.1). Catalysed by cyclic dehypoxanthinyl futalosine synthase: mqnC (FSB75_16435).
(6) Cyclic dehypoxanthine futalosine <=> 1,4-Dihydroxy-6-naphthoate. Cyclic dehypoxanthine futalosine <=> 1,4-Dihydroxy-6-naphthoate + Glycerone (R08589, EC 4.1.99.29). Catalysed by 5,8-dihydroxy-2-naphthoate synthase: FSB75_07945.

Ornithine biosynthesis, glutamate => ornithine (module M00028, complete in this genome):
(1) L-Glutamate <=> N-Acetyl-L-glutamate. Acetyl-CoA + L-Glutamate <=> CoA + N-Acetyl-L-glutamate (R00259, EC 2.3.1.1). Catalysed by amino-acid N-acetyltransferase: FSB75_14270, FSB75_15180.
(2) N-Acetyl-L-glutamate <=> N-Acetyl-L-glutamate 5-phosphate. ATP + N-Acetyl-L-glutamate <=> ADP + N-Acetyl-L-glutamate 5-phosphate (R02649, EC 2.7.2.8). Catalysed by acetylglutamate kinase: argB (FSB75_01405).
(3) N-Acetyl-L-glutamate 5-phosphate <=> N-Acetyl-L-glutamate 5-semialdehyde. N-Acetyl-L-glutamate 5-semialdehyde + Orthophosphate + NADP+ <=> N-Acetyl-L-glutamate 5-phosphate + NADPH + H+ (R03443, EC 1.2.1.38). Catalysed by N-acetyl-gamma-glutamyl-phosphate reductase: FSB75_01385.
(4) N-Acetyl-L-glutamate 5-semialdehyde <=> N-Acetylornithine. N-Acetylornithine + 2-Oxoglutarate <=> N-Acetyl-L-glutamate 5-semialdehyde + L-Glutamate (R02283, EC 2.6.1.11). Catalysed by acetylornithine/N-succinyldiaminopimelate aminotransferase: FSB75_01395.
(5) N-Acetylornithine <=> L-Ornithine. N-Acetylornithine + H2O <=> Acetate + L-Ornithine (R00669, EC 3.5.1.16). Catalysed by acetylornithine deacetylase: FSB75_01410.

Guanine ribonucleotide biosynthesis, IMP => GDP,GTP (module M00050, complete in this genome):
(1) IMP <=> Xanthosine 5'-phosphate. IMP + NAD+ + H2O <=> Xanthosine 5'-phosphate + NADH + H+ (R01130, EC 1.1.1.205). Catalysed by IMP dehydrogenase: guaB (FSB75_13550).
(2) Xanthosine 5'-phosphate <=> GMP. ATP + Xanthosine 5'-phosphate + Ammonia <=> AMP + Diphosphate + GMP (R01230, EC 6.3.5.2). Catalysed by GMP synthase (glutamine-hydrolysing): guaA (FSB75_19840). Alternatively: ATP + Xanthosine 5'-phosphate + L-Glutamine + H2O <=> AMP + Diphosphate + GMP + L-Glutamate (R01231, EC 6.3.5.2). Catalysed by GMP synthase (glutamine-hydrolysing): guaA.
(3) GMP <=> GDP. ATP + GMP <=> ADP + GDP (R00332, EC 2.7.4.8). Catalysed by guanylate kinase: FSB75_14045.
(4) GDP <=> GTP. ATP + GDP <=> ADP + GTP (R00330, EC 2.7.4.6). Catalysed by nucleoside-diphosphate kinase: FSB75_04205.

Pyrimidine ribonucleotide biosynthesis, UMP => UDP/UTP,CDP/CTP (module M00052, complete in this genome):
(1) UMP <=> UDP. ATP + UMP <=> ADP + UDP (R00158, EC 2.7.4.22). Catalysed by uridylate kinase: FSB75_13905.
(2) UDP <=> UTP. ATP + UDP <=> ADP + UTP (R00156, EC 2.7.4.6). Catalysed by nucleoside-diphosphate kinase: FSB75_04205.
(3) UTP <=> CTP. ATP + UTP + Ammonia <=> ADP + Orthophosphate + CTP (R00571, EC 6.3.4.2). Catalysed by CTP synthase: FSB75_21390. Alternatively: ATP + UTP + L-Glutamine + H2O <=> ADP + Orthophosphate + CTP + L-Glutamate (R00573, EC 6.3.4.2). Catalysed by CTP synthase: FSB75_21390.
(4) CTP <=> CDP. ATP + CDP <=> ADP + CTP (R00570, EC 2.7.4.6). Catalysed by nucleoside-diphosphate kinase: FSB75_04205.

NAD biosynthesis, aspartate => quinolinate => NAD (module M00115, complete in this genome):
(1) L-Aspartate <=> Iminoaspartate. L-Aspartate + Oxygen <=> Iminoaspartate + Hydrogen peroxide (R00481, EC 1.4.3.16). Catalysed by L-aspartate oxidase: nadB (FSB75_13580).
(2) Iminoaspartate <=> Quinolinate. Quinolinate + 2 H2O + Orthophosphate <=> Iminoaspartate + Glycerone phosphate (R04292, EC 2.5.1.72). Catalysed by quinolinate synthase: nadA (FSB75_15720).
(3) Quinolinate <=> Nicotinate D-ribonucleotide. Nicotinate D-ribonucleotide + Diphosphate + CO2 <=> Quinolinate + 5-Phospho-alpha-D-ribose 1-diphosphate (R03348, EC 2.4.2.19). Catalysed by nicotinate-nucleotide pyrophosphorylase (carboxylating): nadC (FSB75_18270).
(4) Nicotinate D-ribonucleotide <=> Deamino-NAD+. ATP + Nicotinate D-ribonucleotide <=> Diphosphate + Deamino-NAD+ (R03005, EC 2.7.7.18). Catalysed by nicotinate-nucleotide adenylyltransferase: FSB75_15670.
(5) Deamino-NAD+ <=> NAD+. ATP + Deamino-NAD+ + L-Glutamine + H2O <=> AMP + Diphosphate + NAD+ + L-Glutamate (R00257, EC 6.3.5.1). Catalysed by NAD+ synthase (glutamine-hydrolysing): FSB75_16240.

Coenzyme A biosynthesis, pantothenate => CoA (module M00120, complete in this genome):
(1) Pantothenate <=> D-4'-Phosphopantothenate. ATP + Pantothenate <=> ADP + D-4'-Phosphopantothenate (R03018, EC 2.7.1.33). Catalysed by type III pantothenate kinase: FSB75_15990.
(2) D-4'-Phosphopantothenate <=> (R)-4'-Phosphopantothenoyl-L-cysteine. CTP + D-4'-Phosphopantothenate + L-Cysteine <=> CMP + Diphosphate + (R)-4'-Phosphopantothenoyl-L-cysteine (R04231, EC 6.3.2.5). Catalysed by phosphopantothenoylcysteine decarboxylase / phosphopantothenate---cysteine ligase: coaBC (FSB75_20480).
(3) (R)-4'-Phosphopantothenoyl-L-cysteine <=> Pantetheine 4'-phosphate. (R)-4'-Phosphopantothenoyl-L-cysteine <=> Pantetheine 4'-phosphate + CO2 (R03269, EC 4.1.1.36). Catalysed by phosphopantothenoylcysteine decarboxylase / phosphopantothenate---cysteine ligase: coaBC.
(4) Pantetheine 4'-phosphate <=> Dephospho-CoA. ATP + Pantetheine 4'-phosphate <=> Diphosphate + Dephospho-CoA (R03035, EC 2.7.7.3). Catalysed by pantetheine-phosphate adenylyltransferase: coaD (FSB75_01795).
(5) Dephospho-CoA <=> CoA. ATP + Dephospho-CoA <=> ADP + CoA (R00130, EC 2.7.1.24). Catalysed by dephospho-CoA kinase: FSB75_04375.

Galacturonate degradation, bacteria, galacturonate => pyruvate + glyceraldehyde-3P (module M00631, complete in this genome):
(1) D-Galacturonate <=> D-Tagaturonate (R01983, EC 5.3.1.12). Catalysed by glucuronate isomerase: uxaC (FSB75_19695).
(2) D-Tagaturonate <=> D-Altronate. D-Altronate + NAD+ <=> D-Tagaturonate + NADH + H+ (R02555, EC 1.1.1.58). Catalysed by tagaturonate reductase: FSB75_19685.
(3) D-Altronate <=> 2-Dehydro-3-deoxy-D-gluconate. D-Altronate <=> 2-Dehydro-3-deoxy-D-gluconate + H2O (R01540, EC 4.2.1.7). Catalysed by altronate hydrolase: FSB75_09550, FSB75_19690.
(4) 2-Dehydro-3-deoxy-D-gluconate <=> 2-Dehydro-3-deoxy-6-phospho-D-gluconate. ATP + 2-Dehydro-3-deoxy-D-gluconate <=> ADP + 2-Dehydro-3-deoxy-6-phospho-D-gluconate (R01541, EC 2.7.1.45). Catalysed by 2-dehydro-3-deoxygluconokinase: FSB75_19700.
(5) 2-Dehydro-3-deoxy-6-phospho-D-gluconate <=> Pyruvate + D-Glyceraldehyde 3-phosphate. 2-Dehydro-3-deoxy-6-phospho-D-gluconate <=> D-Glyceraldehyde 3-phosphate + Pyruvate (R05605, EC 4.1.2.14). Catalysed by 2-dehydro-3-deoxyphosphogluconate aldolase / (4S)-4-hydroxy-2-oxoglutarate aldolase: FSB75_00210, FSB75_19710.

Adenine ribonucleotide biosynthesis, IMP => ADP,ATP (module M00049, complete in this genome):
(1) IMP <=> N6-(1,2-Dicarboxyethyl)-AMP. GTP + IMP + L-Aspartate <=> GDP + Orthophosphate + N6-(1,2-Dicarboxyethyl)-AMP (R01135, EC 6.3.4.4). Catalysed by adenylosuccinate synthase: FSB75_12155, FSB75_19980.
(2) N6-(1,2-Dicarboxyethyl)-AMP <=> AMP. N6-(1,2-Dicarboxyethyl)-AMP <=> Fumarate + AMP (R01083, EC 4.3.2.2). Catalysed by adenylosuccinate lyase: purB.
(3) AMP <=> ADP. ATP + AMP <=> 2 ADP (R00127, EC 2.7.4.3). Catalysed by adenylate kinase: FSB75_17245.
(4) ADP <=> ATP. ATP + NDP <=> ADP + Nucleoside triphosphate (R00331, EC 2.7.4.6). Catalysed by nucleoside-diphosphate kinase: FSB75_04205.

CMP-KDO biosynthesis, ribulose-5P => CMP-KDO (module M00063, complete in this genome):
(1) D-Ribulose 5-phosphate <=> D-Arabinose 5-phosphate. D-Arabinose 5-phosphate <=> D-Ribulose 5-phosphate (R01530, EC 5.3.1.13). Catalysed by arabinose-5-phosphate isomerase: FSB75_14305.
(2) D-Arabinose 5-phosphate <=> 3-Deoxy-D-manno-octulosonate 8-phosphate. 3-Deoxy-D-manno-octulosonate 8-phosphate + Orthophosphate <=> Phosphoenolpyruvate + D-Arabinose 5-phosphate + H2O (R03254, EC 2.5.1.55). Catalysed by 2-dehydro-3-deoxyphosphooctonate aldolase (KDO 8-P synthase): FSB75_03070.
(3) 3-Deoxy-D-manno-octulosonate 8-phosphate <=> 3-Deoxy-D-manno-octulosonate. 3-Deoxy-D-manno-octulosonate 8-phosphate + H2O <=> 3-Deoxy-D-manno-octulosonate + Orthophosphate (R03350, EC 3.1.3.45). Catalysed by 3-deoxy-D-manno-octulosonate 8-phosphate phosphatase (KDO 8-P phosphatase): FSB75_03210.
(4) 3-Deoxy-D-manno-octulosonate <=> CMP-3-deoxy-D-manno-octulosonate. CTP + 3-Deoxy-D-manno-octulosonate <=> Diphosphate + CMP-3-deoxy-D-manno-octulosonate (R03351, EC 2.7.7.38). Catalysed by 3-deoxy-manno-octulosonate cytidylyltransferase (CMP-KDO synthetase): kdsB (FSB75_13990).

Histidine degradation, histidine => N-formiminoglutamate => glutamate (module M00045, complete in this genome):
(1) L-Histidine <=> Urocanate. L-Histidine <=> Urocanate + Ammonia (R01168, EC 4.3.1.3). Catalysed by histidine ammonia-lyase: hutH (FSB75_05735).
(2) Urocanate <=> 4-Imidazolone-5-propanoate. 4-Imidazolone-5-propanoate <=> Urocanate + H2O (R02914, EC 4.2.1.49). Catalysed by urocanate hydratase: hutU (FSB75_03925).
(3) 4-Imidazolone-5-propanoate <=> N-Formimino-L-glutamate. 4-Imidazolone-5-propanoate + H2O <=> N-Formimino-L-glutamate (R02288, EC 3.5.2.7). Catalysed by imidazolonepropionase: FSB75_03910.
(4) N-Formimino-L-glutamate <=> N-Formyl-L-glutamate. Reaction R02286. No gene is listed for this step.
(5) N-Formyl-L-glutamate <=> L-Glutamate. Reaction R00525. No gene is listed for this step.
Alternative to steps 4-5: N-Formimino-L-glutamate <=> L-Glutamate. N-Formimino-L-glutamate + H2O <=> L-Glutamate + Formamide (R02285, EC 3.5.3.8). Catalysed by formiminoglutamase: FSB75_03905.

Glycine cleavage system (module M00621, complete in this genome):
(1) Glycine + Lipoylprotein <=> [Protein]-S8-aminomethyldihydrolipoyllysine + CO2 (R03425, EC 1.4.4.2). Catalysed by glycine cleavage system P protein (glycine dehydrogenase): gcvP (FSB75_08785).
(2) [Protein]-S8-aminomethyldihydrolipoyllysine + Tetrahydrofolate <=> Dihydrolipoylprotein + 5,10-Methylenetetrahydrofolate + Ammonia (R04125, EC 2.1.2.10). Catalysed by glycine cleavage system T protein (aminomethyltransferase): gcvT (FSB75_16360).
(3) Dihydrolipoylprotein <=> Lipoylprotein. Dihydrolipoylprotein + NAD+ <=> Lipoylprotein + NADH + H+ (R03815, EC 1.8.1.4). Catalysed by dihydrolipoyl dehydrogenase: lpdA.
(4) From the substrate of step 2: Glycine + Tetrahydrofolate <=> Ammonia + 5,10-Methylenetetrahydrofolate. Glycine + Tetrahydrofolate + NAD+ <=> 5,10-Methylenetetrahydrofolate + Ammonia + CO2 + NADH + H+ (R01221, EC 1.4.1.27). Catalysed by glycine cleavage system P protein (glycine dehydrogenase): gcvP; dihydrolipoyl dehydrogenase: lpdA; glycine cleavage system T protein (aminomethyltransferase): gcvT; glycine cleavage system H protein: gcvH (FSB75_14225).

Leucine biosynthesis, 2-oxoisovalerate => 2-oxoisocaproate (module M00432, complete in this genome):
(1) 3-Methyl-2-oxobutanoic acid + Acetyl-CoA <=> alpha-Isopropylmalate. alpha-Isopropylmalate + CoA <=> Acetyl-CoA + 3-Methyl-2-oxobutanoic acid + H2O (R01213, EC 2.3.3.13). Catalysed by 2-isopropylmalate synthase: FSB75_08435.
(2) alpha-Isopropylmalate => (2R,3S)-3-Isopropylmalate. alpha-Isopropylmalate <=> 2-Isopropylmaleate + H2O (R03968, EC 4.2.1.33). Catalysed by 3-isopropylmalate/(R)-2-methylmalate dehydratase large subunit: leuC (FSB75_08430); 3-isopropylmalate/(R)-2-methylmalate dehydratase small subunit: leuD (FSB75_08425). Then: (2R,3S)-3-Isopropylmalate <=> 2-Isopropylmaleate + H2O (R04001, EC 4.2.1.33). Catalysed by 3-isopropylmalate/(R)-2-methylmalate dehydratase large subunit: leuC; 3-isopropylmalate/(R)-2-methylmalate dehydratase small subunit: leuD.
(3) (2R,3S)-3-Isopropylmalate <=> 4-Methyl-2-oxopentanoate. (2R,3S)-3-Isopropylmalate + NAD+ <=> (2S)-2-Isopropyl-3-oxosuccinate + NADH + H+ (R04426, EC 1.1.1.85). Catalysed by 3-isopropylmalate dehydrogenase: leuB (FSB75_08420). Then: 4-Methyl-2-oxopentanoate + CO2 <=> (2S)-2-Isopropyl-3-oxosuccinate (R01652). Non-enzymatic.

Fatty acid biosynthesis, initiation (module M00082, complete in this genome):
(1) Acetyl-CoA <=> Malonyl-CoA. ATP + Acetyl-CoA + HCO3- <=> ADP + Orthophosphate + Malonyl-CoA (R00742, EC 6.4.1.2). Catalysed by acetyl-CoA carboxylase, biotin carboxylase subunit: accC (FSB75_20805); acetyl-CoA carboxylase carboxyl transferase subunit alpha: FSB75_21445; acetyl-CoA carboxylase carboxyl transferase subunit beta: FSB75_03745; acetyl-CoA carboxylase biotin carboxyl carrier protein: accB (FSB75_20800).
(2) Malonyl-CoA <=> Malonyl-[acyl-carrier protein]. Malonyl-CoA + Acyl-carrier protein <=> CoA + Malonyl-[acyl-carrier protein] (R01626, EC 2.3.1.39). Catalysed by [acyl-carrier-protein] S-malonyltransferase: fabD (FSB75_07925).
(3) From the substrate of step 1: Acetyl-CoA <=> Acetyl-[acyl-carrier protein]. Reaction R01624. No gene is listed for this step.
(4) Acetyl-[acyl-carrier protein] + Malonyl-[acyl-carrier protein] <=> Acetoacetyl-[acp]. Reaction R04355 (fabF), as in step 1 of module M00083.
Alternative to steps 3-4: Acetyl-CoA + Malonyl-[acyl-carrier protein] <=> Acetoacetyl-[acp]. Acetyl-CoA + Malonyl-[acyl-carrier protein] <=> Acetoacetyl-[acp] + CoA + CO2 (R10707, EC 2.3.1.180). Catalysed by 3-oxoacyl-[acyl-carrier-protein] synthase III: FSB75_18870.

dTDP-L-Rha biosynthesis, Glc-1P => dTDP-L-Rha (module M00793, complete in this genome):
(1) D-Glucose 1-phosphate <=> dTDP-glucose. dTTP + D-Glucose 1-phosphate <=> Diphosphate + dTDP-glucose (R02328, EC 2.7.7.24). Catalysed by glucose-1-phosphate thymidylyltransferase: FSB75_11040, rfbA (FSB75_11465).
(2) dTDP-glucose <=> dTDP-4-oxo-6-deoxy-D-glucose. dTDP-glucose <=> dTDP-4-oxo-6-deoxy-D-glucose + H2O (R06513, EC 4.2.1.46). Catalysed by dTDP-glucose 4,6-dehydratase: FSB75_06795, rfbB (FSB75_11470).
(3) dTDP-4-oxo-6-deoxy-D-glucose <=> dTDP-4-dehydro-beta-L-rhamnose (R06514, EC 5.1.3.13). Catalysed by dTDP-4-dehydrorhamnose 3,5-epimerase: rfbC (FSB75_06785), rfbC (FSB75_11440).
(4) dTDP-4-dehydro-beta-L-rhamnose <=> dTDP-L-rhamnose. dTDP-L-rhamnose + NADP+ <=> dTDP-4-dehydro-beta-L-rhamnose + NADPH + H+ (R02777, EC 1.1.1.133). Catalysed by dTDP-4-dehydrorhamnose reductase: rfbD (FSB75_06780).

Glycogen biosynthesis, glucose-1P => glycogen/starch (module M00854, complete in this genome):
(1) D-Glucose 1-phosphate <=> UDP-glucose. UTP + D-Glucose 1-phosphate <=> Diphosphate + UDP-glucose (R00289, EC 2.7.7.9). Catalysed by UTP--glucose-1-phosphate uridylyltransferase: FSB75_05760.
(2) UDP-glucose <=> Amylose. Reaction R00292. No gene is listed for this step.
(3) From the substrate of step 1: D-Glucose 1-phosphate <=> ADP-glucose. ATP + D-Glucose 1-phosphate <=> Diphosphate + ADP-glucose (R00948, EC 2.7.7.27). Catalysed by glucose-1-phosphate adenylyltransferase: FSB75_03610.
(4) ADP-glucose <=> Amylose. ADP-glucose + Amylose <=> ADP + Amylose (R02421, EC 2.4.1.21). Catalysed by starch synthase: FSB75_03315, FSB75_03615.
(5) Amylose <=> Starch (R02110, EC 2.4.1.18). Catalysed by 1,4-alpha-glucan branching enzyme: glgB (FSB75_03585), FSB75_17460.

Lipoic acid biosynthesis, plants and bacteria, octanoyl-ACP => dihydrolipoyl-E2/H (module M00881, complete in this genome):
(1) Octanoyl-[acp] <=> [Lipoyl-carrier protein E2]-N6-octanoyl-L-lysine. Octanoyl-[acp] + Lipoyl-carrier protein E2 <=> [Lipoyl-carrier protein E2]-N6-octanoyl-L-lysine + Acyl-carrier protein (R12427, EC 2.3.1.181). Catalysed by lipoyl(octanoyl) transferase: lipB (FSB75_20680).
(2) [Lipoyl-carrier protein E2]-N6-octanoyl-L-lysine <=> Enzyme N6-(dihydrolipoyl)lysine. [Lipoyl-carrier protein E2]-N6-octanoyl-L-lysine + [Fe-S] cluster scaffold protein carrying a [4Fe-4S]2+ cluster + 2 S-Adenosyl-L-methionine + 2 Reduced [2Fe-2S] ferredoxin + 8 H+ <=> Enzyme N6-(dihydrolipoyl)lysine + [Fe-S] cluster scaffold protein + 2 Hydrogen sulfide + 4 Fe2+ + 2 L-Methionine + 2 5'-Deoxyadenosine + 2 Oxidized [2Fe-2S] ferredoxin (R12423, EC 2.8.1.8). Catalysed by lipoyl synthase: lipA (FSB75_03635).
(3) From the substrate of step 1: Octanoyl-[acp] <=> [Glycine cleavage system H]-N6-octanoyl-L-lysine. Octanoyl-[acp] + Glycine cleavage system H <=> [Glycine cleavage system H]-N6-octanoyl-L-lysine + Acyl-carrier protein (R12428, EC 2.3.1.181). Catalysed by lipoyl(octanoyl) transferase: lipB.
(4) [Glycine cleavage system H]-N6-octanoyl-L-lysine <=> Dihydrolipoylprotein. [Glycine cleavage system H]-N6-octanoyl-L-lysine + [Fe-S] cluster scaffold protein carrying a [4Fe-4S]2+ cluster + 2 S-Adenosyl-L-methionine + 2 Reduced [2Fe-2S] ferredoxin + 8 H+ <=> Dihydrolipoylprotein + [Fe-S] cluster scaffold protein + 2 Hydrogen sulfide + 4 Fe2+ + 2 L-Methionine + 2 5'-Deoxyadenosine + 2 Oxidized [2Fe-2S] ferredoxin (R12424, EC 2.8.1.8). Catalysed by lipoyl synthase: lipA.

Proline metabolism (module M00972, complete in this genome):
(1) L-Ornithine <=> L-Glutamate 5-semialdehyde. L-Ornithine + 2-Oxoglutarate <=> L-Glutamate 5-semialdehyde + L-Glutamate (R00667, EC 2.6.1.13). Catalysed by ornithine--oxo-acid transaminase: rocD (FSB75_10835).
(2) L-Glutamate 5-semialdehyde <=> (S)-1-Pyrroline-5-carboxylate. L-Glutamate 5-semialdehyde <=> (S)-1-Pyrroline-5-carboxylate + H2O (R03314). Non-enzymatic.
(3) (S)-1-Pyrroline-5-carboxylate <=> L-Proline. L-Proline + NAD+ <=> (S)-1-Pyrroline-5-carboxylate + NADH + H+ (R01248, EC 1.5.1.2). Catalysed by pyrroline-5-carboxylate reductase: proC (FSB75_01390). Alternatively: L-Proline + NADP+ <=> (S)-1-Pyrroline-5-carboxylate + NADPH + H+ (R01251, EC 1.5.1.2). Catalysed by pyrroline-5-carboxylate reductase: proC.
(4) L-Proline <=> (S)-1-Pyrroline-5-carboxylate. L-Proline + Quinone <=> (S)-1-Pyrroline-5-carboxylate + Hydroquinone (R01253, EC 1.5.5.2). Catalysed by proline dehydrogenase: FSB75_08870.

Guanine ribonucleotide degradation, GMP => Urate (module M00959, complete in this genome):
(1) GMP <=> Guanosine. GMP + H2O <=> Guanosine + Orthophosphate (R01227, EC 3.1.3.5). Catalysed by 5'-nucleotidase: FSB75_19155; 5'/3'-nucleotidase: surE (FSB75_11330), surE (FSB75_15585).
(2) Guanosine <=> Guanine. Guanosine + Orthophosphate <=> Guanine + alpha-D-Ribose 1-phosphate (R02147, EC 2.4.2.1). Catalysed by purine-nucleoside phosphorylase: FSB75_20255.
(3) Guanine <=> Xanthine. Guanine + H2O <=> Xanthine + Ammonia (R01676, EC 3.5.4.3). Catalysed by guanine deaminase: FSB75_08445.
(4) Xanthine <=> Urate. Xanthine + NAD+ + H2O <=> Urate + NADH + H+ (R02103, EC 1.17.1.4). Catalysed by xanthine dehydrogenase YagR molybdenum-binding subunit: FSB75_14665; xanthine dehydrogenase YagS FAD-binding subunit: FSB75_14670; xanthine dehydrogenase small subunit: FSB75_19555; xanthine dehydrogenase large subunit: FSB75_19565; xanthine dehydrogenase YagT iron-sulfur-binding subunit: FSB75_14675.

UDP-GalNAcA biosynthesis, UDP-GlcNAc => UDP-GalNAcA (module M01036, complete in this genome):
(1) UDP-N-acetyl-alpha-D-glucosamine <=> UDP-N-acetyl-2-amino-2-deoxy-D-glucuronate. UDP-N-acetyl-alpha-D-glucosamine + 2 NAD+ + H2O <=> UDP-N-acetyl-2-amino-2-deoxy-D-glucuronate + 2 NADH + 2 H+ (R00421, EC 1.1.1.136). Catalysed by UDP-N-acetyl-D-glucosamine/UDP-N-acetyl-D-galactosamine dehydrogenase: FSB75_06790.
(2) UDP-N-acetyl-2-amino-2-deoxy-D-glucuronate <=> UDP-N-acetyl-D-galactosaminuronic acid (R08706, EC 5.1.3.45). Catalysed by UDP-N-acetylglucosamine/UDP-N-acetyl-alpha-D-glucosaminouronate 4-epimerase: FSB75_11475.
(3) From the substrate of step 1: UDP-N-acetyl-alpha-D-glucosamine <=> UDP-N-acetyl-D-galactosamine (R00418, EC 5.1.3.7). Catalysed by UDP-N-acetylglucosamine/UDP-N-acetyl-alpha-D-glucosaminouronate 4-epimerase: FSB75_11475.
(4) UDP-N-acetyl-D-galactosamine <=> UDP-N-acetyl-D-galactosaminuronic acid. UDP-N-acetyl-D-galactosamine + 2 NAD+ + H2O <=> UDP-N-acetyl-D-galactosaminuronic acid + 2 NADH + 2 H+ (R06894, EC 1.1.1.-). Catalysed by UDP-N-acetyl-D-glucosamine/UDP-N-acetyl-D-galactosamine dehydrogenase: FSB75_06790.

Zeaxanthin biosynthesis, lycopene => beta-carotene => zeaxanthin (module M01045, complete in this genome):
(1) Lycopene <=> gamma-Carotene (R05341, EC 5.5.1.19). Catalysed by lycopene beta-cyclase: FSB75_18935.
(2) gamma-Carotene <=> beta-Carotene (R03824, EC 5.5.1.19). Catalysed by lycopene beta-cyclase: FSB75_18935.
(3) beta-Carotene => beta-Cryptoxanthin. beta-Carotene + 2 Reduced ferredoxin + H+ + Oxygen <=> beta-Cryptoxanthin + 2 Oxidized ferredoxin + H2O (R07558, EC 1.14.15.24). Catalysed by beta-carotene 3-hydroxylase: FSB75_11335.
(4) beta-Cryptoxanthin => Zeaxanthin. beta-Cryptoxanthin + 2 Reduced ferredoxin + H+ + Oxygen <=> Zeaxanthin + 2 Oxidized ferredoxin + H2O (R07559, EC 1.14.15.24). Catalysed by beta-carotene 3-hydroxylase: FSB75_11335.

C10-C20 isoprenoid biosynthesis, bacteria (module M00364, complete in this genome):
(1) Dimethylallyl diphosphate + Isopentenyl diphosphate <=> Geranyl diphosphate. Dimethylallyl diphosphate + Isopentenyl diphosphate <=> Diphosphate + Geranyl diphosphate (R01658, EC 2.5.1.1). Catalysed by geranylgeranyl diphosphate synthase, type II: FSB75_05485.
